GCA_000742135.1 (dienerlab/2026_strain_course): guanosine nucleotides degradation III
Organism: an organism or community that the file does not name
27 reactions and 10 genes.

1. Adenosine 5'-monophosphate phosphohydrolase, EC 3.1.3.5
   H2O + AMP => Phosphate + Adenosine  (cytosol)
   Genes: KN046818_1_1178 or KN046818_1_3472 or KN046818_1_4265 or KN046818_1_431 or KN046818_1_801 or KN046818_1_937
   KEGG R00183; MetaNetX MNXR102037

2. Adenosine:phosphate alpha-D-ribosyltransferase, EC 2.4.2.1
   Phosphate + Adenosine <=> Adenine + Ribose 1-phosphate  (cytosol)
   Genes: KN046818_1_3645 or KN046818_1_441
   KEGG R01561; MetaNetX MNXR103343

3. Deoxyadenosine:orthophosphate ribosyltransferase, EC 2.4.2.1
   Phosphate + Deoxyadenosine <=> Adenine + deoxyribose-1-phosphate  (cytosol)
   Genes: KN046818_1_3645 or KN046818_1_441
   KEGG R02557; MetaNetX MNXR103344

4. Deoxyguanosine:orthophosphate ribosyltransferase, EC 2.4.2.2, 2.4.2.4
   Phosphate + Deoxyguanosine <=> Guanine + deoxyribose-1-phosphate  (cytosol)
   Genes: KN046818_1_3645 or KN046818_1_439 or KN046818_1_441
   KEGG R01969; MetaNetX MNXR103346

5. Guanine aminohydrolase, EC 3.5.4.3
   H2O + H+ + Guanine => NH3 + XAN  (cytosol)
   Genes: KN046818_1_2212
   KEGG R01676; MetaNetX MNXR100464

6. guanosine:phosphate alpha-D-ribosyltransferase, EC 2.4.2.1
   Phosphate + Guanosine <=> Ribose 1-phosphate + Guanine  (cytosol)
   Genes: KN046818_1_3645 or KN046818_1_441
   KEGG R02147; MetaNetX MNXR103345

7. inosine:phosphate alpha-D-ribosyltransferase, EC 2.4.2.1
   Phosphate + Inosine <=> Ribose 1-phosphate + HYXN  (cytosol)
   Genes: KN046818_1_3645 or KN046818_1_441
   KEGG R01863; MetaNetX MNXR103347

8. Deoxyinosine:orthophosphate ribosyltransferase, EC 2.4.2.2, 2.4.2.4
   Phosphate + Deoxyinosine <=> HYXN + deoxyribose-1-phosphate  (cytosol)
   Genes: KN046818_1_3645 or KN046818_1_439 or KN046818_1_441
   KEGG R02748; MetaNetX MNXR103348

9. deoxyuridine:orthophosphate 2-deoxy-D-ribosyltransferase, EC 2.4.2.2, 2.4.2.4
   Phosphate + Deoxyuridine <=> Uracil + deoxyribose-1-phosphate  (cytosol)
   Genes: KN046818_1_3645 or KN046818_1_439 or KN046818_1_441
   KEGG R02484; MetaNetX MNXR97818

10. purine-nucleoside:phosphate ribosyltransferase, EC 2.4.2.1
   Phosphate + Nebularine <=> Ribose 1-phosphate + Purine  (cytosol)
   Genes: KN046818_1_3645 or KN046818_1_441
   KEGG R08368; MetaNetX MNXR103350

11. Cytidine-5'-monophosphate phosphohydrolase, EC 3.1.3.5
   H2O + CMP => Phosphate + Cytidine  (cytosol)
   Genes: KN046818_1_1178 or KN046818_1_3472 or KN046818_1_4265 or KN046818_1_431 or KN046818_1_801 or KN046818_1_937
   KEGG R00511; MetaNetX MNXR102034

12. Uridine 5'-monophosphate phosphohydrolase, EC 3.1.3.5
   H2O + UMP => Phosphate + Uridine  (cytosol)
   Genes: KN046818_1_1178 or KN046818_1_3472 or KN046818_1_4265 or KN046818_1_431 or KN046818_1_801 or KN046818_1_937
   KEGG R00963; MetaNetX MNXR102032

13. Inosine 5'-monophosphate phosphohydrolase, EC 3.1.3.5
   H2O + IMP => Phosphate + Inosine  (cytosol)
   Genes: KN046818_1_1178 or KN046818_1_3472 or KN046818_1_4265 or KN046818_1_431 or KN046818_1_801 or KN046818_1_937
   KEGG R01126; MetaNetX MNXR102030

14. Guanosine 5'-monophosphate phosphohydrolase, EC 3.1.3.5
   H2O + GMP => Phosphate + Guanosine  (cytosol)
   Genes: KN046818_1_1178 or KN046818_1_3472 or KN046818_1_4265 or KN046818_1_431 or KN046818_1_801 or KN046818_1_937
   KEGG R01227; MetaNetX MNXR100381

15. Thymidylate 5'-phosphohydrolase, EC 3.1.3.5
   H2O + dTMP => Phosphate + Thymidine  (cytosol)
   Genes: KN046818_1_1178 or KN046818_1_3472 or KN046818_1_4265 or KN046818_1_431 or KN046818_1_801 or KN046818_1_937
   KEGG R01569; MetaNetX MNXR102035

16. 2'-Deoxycytidine 5'-monophosphate phosphohydrolase, EC 3.1.3.5
   H2O + dCMP => Phosphate + Deoxycytidine  (cytosol)
   Genes: KN046818_1_1178 or KN046818_1_3472 or KN046818_1_4265 or KN046818_1_431 or KN046818_1_801 or KN046818_1_937
   KEGG R01664; MetaNetX MNXR102033

17. 2'-Deoxyguanosine 5'-monophosphate phosphohydrolase, EC 3.1.3.5
   H2O + dGMP => Phosphate + Deoxyguanosine  (cytosol)
   Genes: KN046818_1_1178 or KN046818_1_3472 or KN046818_1_4265 or KN046818_1_431 or KN046818_1_801 or KN046818_1_937
   KEGG R01968; MetaNetX MNXR102038

18. 2'-Deoxyadenosine 5'-monophosphate phosphohydrolase, EC 3.1.3.5
   H2O + dAMP => Phosphate + Deoxyadenosine  (cytosol)
   Genes: KN046818_1_1178 or KN046818_1_3472 or KN046818_1_4265 or KN046818_1_431 or KN046818_1_801 or KN046818_1_937
   KEGG R02088; MetaNetX MNXR102036

19. 2'-Deoxyuridine 5'-monophosphate phosphohydrolase, EC 3.1.3.5
   H2O + dUMP => Phosphate + Deoxyuridine  (cytosol)
   Genes: KN046818_1_1178 or KN046818_1_3472 or KN046818_1_4265 or KN046818_1_431 or KN046818_1_801 or KN046818_1_937
   KEGG R02102; MetaNetX MNXR102028

20. Nicotinamide ribonucleotide phosphohydrolase, EC 3.1.3.5
   H2O + Nicotinamide ribonucleotide => Phosphate + N-Ribosylnicotinamide  (cytosol)
   Genes: KN046818_1_1178 or KN046818_1_3472 or KN046818_1_4265 or KN046818_1_431 or KN046818_1_801 or KN046818_1_937
   KEGG R02323; MetaNetX MNXR101970

21. N-Ribosylnicotinamide:orthophosphate ribosyltransferase, EC 2.4.2.1
   Phosphate + N-Ribosylnicotinamide => H+ + Ribose 1-phosphate + Nicotinamide  (cytosol)
   Genes: KN046818_1_3645 or KN046818_1_441
   KEGG R02294; MetaNetX MNXR103048

22. Xanthosine 5'-phosphate phosphohydrolase, EC 3.1.3.5
   H2O + XMP => Phosphate + Xanthosine  (cytosol)
   Genes: KN046818_1_1178 or KN046818_1_3472 or KN046818_1_4265 or KN046818_1_431 or KN046818_1_801 or KN046818_1_937
   KEGG R02719; MetaNetX MNXR102029

23. Xanthosine:orthophosphate ribosyltransferase, EC 2.4.2.1
   Phosphate + Xanthosine => Ribose 1-phosphate + XAN  (cytosol)
   Genes: KN046818_1_3645 or KN046818_1_441
   KEGG R02297; MetaNetX MNXR103349

24. Nicotinate D-ribonucleotide phosphohydrolase, EC 3.1.3.5
   H2O + Nicotinate ribonucleotide => Phosphate + Nicotinate D-ribonucleoside  (cytosol)
   Genes: KN046818_1_1178 or KN046818_1_3472 or KN046818_1_4265 or KN046818_1_431 or KN046818_1_801 or KN046818_1_937
   KEGG R03346; MetaNetX MNXR102027

25. Nicotinate D-ribonucleoside:orthophosphate ribosyltransferase, EC 2.4.2.1
   Phosphate + Nicotinate D-ribonucleoside => H+ + Ribose 1-phosphate + Niacin  (cytosol)
   Genes: KN046818_1_3645 or KN046818_1_441
   KEGG R02295; MetaNetX MNXR102011

26. 5'-ribonucleotide phosphohydrolase, EC 3.1.3.5
   H2O + 5'-Ribonucleotide => Phosphate + H+ + Ribonucleoside  (cytosol)
   Genes: KN046818_1_1178 or KN046818_1_3472 or KN046818_1_4265 or KN046818_1_431 or KN046818_1_801 or KN046818_1_937
   KEGG R07297; MetaNetX MNXR110972

27. 5'-nucleotidase (dIMP), EC 3.1.3.5
   H2O + dIMP => Phosphate + Deoxyinosine  (cytosol)
   Genes: KN046818_1_1178 or KN046818_1_3472 or KN046818_1_4265 or KN046818_1_431 or KN046818_1_801 or KN046818_1_937

Genes: KN046818_1_1178, KN046818_1_3472, KN046818_1_4265, KN046818_1_431, KN046818_1_801, KN046818_1_937, KN046818_1_3645, KN046818_1_441, KN046818_1_2212, KN046818_1_439